One subsystem of Path2Models BMID000000142717, a genome-scale metabolic model of Pseudomonas aeruginosa NCGM2.S1: 15 reactions and 20 genes.
The model assigns no subsystems; reactions are grouped by the KEGG pathway of their KEGG reaction, so a group may be only a fragment of its pathway. Arrows are two-way because the pipeline did not curate directions.

1. ATP:L-aspartate 4-phosphotransferase, EC 2.7.2.4
   ATP + L-aspartate(1-) ⇌ 4-phosphonato-L-aspartic acid(2-) + ADP  (intracellular)
   Genes: NCGM2_1682

2. L-Aspartate-4-semialdehyde:NADP+ oxidoreductase (phosphorylating), EC 1.2.1.11
   H(+) + 4-phosphonato-L-aspartic acid(2-) + NADPH ⇌ L-aspartate 4-semialdehyde + NADP(+) + phosphate  (intracellular)
   Genes: NCGM2_4240

3. L-Homoserine:NAD+ oxidoreductase, EC 1.1.1.3
   H(+) + NADH(2-) + L-aspartate 4-semialdehyde ⇌ L-homoserine zwitterion + NAD(+)  (intracellular)
   Genes: NCGM2_4868

4. L-homoserine:NADP+ oxidoreductase, EC 1.1.1.3
   H(+) + L-aspartate 4-semialdehyde + NADPH ⇌ L-homoserine zwitterion + NADP(+)  (intracellular)
   Genes: NCGM2_4868

5. 2,3,4,5-Tetrahydrodipicolinate:NADP+ oxidoreductase, EC 1.3.1.26
   H(+) + NADPH + (S)-2,3-dihydrodipicolinate ⇌ (S)-2,3,4,5-tetrahydrodipicolinate(2-) + NADP(+)  (intracellular)
   Genes: NCGM2_0776

6. 2,3,4,5-Tetrahydrodipicolinate:NAD+ oxidoreductase, EC 1.3.1.26
   H(+) + NADH(2-) + (S)-2,3-dihydrodipicolinate ⇌ (S)-2,3,4,5-tetrahydrodipicolinate(2-) + NAD(+)  (intracellular)
   Genes: NCGM2_0776

7. Succinyl-CoA:2,3,4,5-tetrahydropyridine-2,6-dicarboxylate N-succinyltransferase, EC 2.3.1.117
   H2O + (S)-2,3,4,5-tetrahydrodipicolinate(2-) + succinyl-CoA(5-) ⇌ CoA + L-2-succinylamino-6-oxoheptanedioate(3-)  (intracellular)
   Genes: NCGM2_4797

8. N-Succinyl-L-2,6-diaminoheptanedioate:2-oxoglutarate amino-transferase, EC 2.6.1.17
   L-2-succinylamino-6-oxoheptanedioate(3-) + L-glutamate ⇌ N-(3-carboxylatopropionyl)-LL-2,6-diaminopimelate(2-) + 2-oxoglutarate  (intracellular)
   Genes: NCGM2_1673 or NCGM2_4790 or NCGM2_5665

9. N-Succinyl-LL-2,6-diaminoheptanedioate amidohydrolase, EC 3.5.1.18
   succinate(2-) + (2S,6S)-2,6-diaminopimelic acid dizwitterion ⇌ N-(3-carboxylatopropionyl)-LL-2,6-diaminopimelate(2-) + H2O  (intracellular)
   Genes: NCGM2_2035

10. L-aspartate-4-semialdehyde hydro-lyase [adding pyruvate and cyclizing; (2S,4S)-4-hydroxy-2,3,4,5-tetrahydrodipicolinate-forming], EC 4.3.3.-, 4.3.3.7
   pyruvate + L-aspartate 4-semialdehyde ⇌ H(+) + H2O + (4S)-4-hydroxy-2,3,4,5-tetrahydro-(2S)-dipicolinate  (intracellular)
   Genes: NCGM2_0229 or NCGM2_1864 or NCGM2_2136 or NCGM2_3705 or NCGM2_5392

11. UDP-N-acetylmuramoyl-L-alanyl-D-glutamyl-meso-2,6-diaminoheptanedioate:D-alanyl-D-alanine ligase(ADP-forming), EC 6.3.2.10, 6.3.2.15
   H(+) + UDP-N-acetylmuramoyl-L-alanyl-D-glutamyl-6-carboxy-L-lysyl-D-alanyl-D-alanine + ADP + phosphate ⇌ UDP-N-acetylmuramoyl-L-alanyl-D-gamma-glutamyl-meso-2,6-diaminoheptanedioate(4-) + ATP + D-alanyl-D-alanine  (intracellular)
   Genes: NCGM2_1187

12. UDP-N-acetylmuramoyl-L-alanyl-D-glutamate:(L)-meso-2,6-diaminoheptanedioate gamma-ligase (ADP-forming), EC 6.3.2.13
   H(+) + UDP-N-acetylmuramoyl-L-alanyl-D-gamma-glutamyl-meso-2,6-diaminoheptanedioate(4-) + ADP + phosphate ⇌ ATP + meso-2,6-diaminopimelic acid dizwitterion + UDP-N-acetylmuramoyl-L-alanyl-D-glutamate(4-)  (intracellular)
   Genes: NCGM2_1186

13. LL-2,6-Diaminoheptanedioate 2-epimerase, EC 5.1.1.7
   (2S,6S)-2,6-diaminopimelic acid dizwitterion ⇌ meso-2,6-diaminopimelic acid dizwitterion  (intracellular)
   Genes: NCGM2_6042

14. meso-2,6-diaminoheptanedioate carboxy-lyase (L-lysine-forming), EC 4.1.1.20
   H(+) + meso-2,6-diaminopimelic acid dizwitterion ⇌ CO(2) + L-lysinium(1+)  (intracellular)
   Genes: NCGM2_6041

15. 2-Hydroxybutane-1,2,4-tricarboxylate hydro-lyase, EC 4.2.1.114, 4.2.1.36, 4.2.1.79
   H2O + but-1-ene-1,2,4-tricarboxylate ⇌ (2R)-homocitrate  (intracellular)
   Genes: NCGM2_1523 or NCGM2_2451

Genes: NCGM2_1682, NCGM2_4240, NCGM2_4868, NCGM2_1187, NCGM2_0229, NCGM2_1864, NCGM2_2136, NCGM2_3705, NCGM2_5392, NCGM2_0776, NCGM2_4797, NCGM2_1673, NCGM2_4790, NCGM2_5665, NCGM2_2035, NCGM2_6042, NCGM2_6041, NCGM2_1186, NCGM2_1523, NCGM2_2451

Subsystem: Lysine biosynthesis